Pathway: Biosynthesis of cofactors - Providencia huaxiensis (part 1 of 2)
KEGG pathway prq01240
Organism: Providencia huaxiensis (Prokaryotes > Bacteria > Enterobacteria > Providencia)
Projected from a reference pathway through KEGG orthologs, so not all of it need apply to this organism.
Class: Pathway map

Heme biosynthesis, plants and bacteria, glutamate => heme (module M00121, complete in this genome):
1. L-Glutamate => L-Glutamyl-tRNA(Glu). tRNA(Glu) + L-Glutamate + ATP <=> L-Glutamyl-tRNA(Glu) + Diphosphate + AMP (R05578, EC 6.1.1.17). Catalysed by glutamyl-tRNA synthetase: gltX (CYG50_02300).
2. L-Glutamyl-tRNA(Glu) => (S)-4-Amino-5-oxopentanoate. L-Glutamyl-tRNA(Glu) + NADPH + H+ <=> (S)-4-Amino-5-oxopentanoate + tRNA(Glu) + NADP+ (R04109, EC 1.2.1.70). Catalysed by glutamyl-tRNA reductase: hemA (CYG50_06900).
3. (S)-4-Amino-5-oxopentanoate => 5-Aminolevulinate. 5-Aminolevulinate <=> (S)-4-Amino-5-oxopentanoate (R02272, EC 5.4.3.8). Catalysed by glutamate-1-semialdehyde 2,1-aminomutase: hemL (CYG50_21400).
4. 5-Aminolevulinate => Porphobilinogen. 2 5-Aminolevulinate <=> Porphobilinogen + 2 H2O (R00036, EC 4.2.1.24). Catalysed by porphobilinogen synthase: hemB (CYG50_04940).
5. Porphobilinogen => Hydroxymethylbilane. 4 Porphobilinogen + H2O <=> Hydroxymethylbilane + 4 Ammonia (R00084, EC 2.5.1.61). Catalysed by hydroxymethylbilane synthase: hemC (CYG50_17740).
6. Hydroxymethylbilane => Uroporphyrinogen III. Hydroxymethylbilane <=> Uroporphyrinogen III + H2O (R03165, EC 4.2.1.75). Catalysed by uroporphyrinogen-III synthase: CYG50_17735.
7. Uroporphyrinogen III => Coproporphyrinogen III. Uroporphyrinogen III <=> Coproporphyrinogen III + 4 CO2 (R03197, EC 4.1.1.37). Catalysed by uroporphyrinogen decarboxylase: hemE (CYG50_14075).
8. Coproporphyrinogen III => Protoporphyrinogen IX. Coproporphyrinogen III + Oxygen <=> Protoporphyrinogen IX + 2 CO2 + 2 H2O (R03220, EC 1.3.3.3). Catalysed by coproporphyrinogen III oxidase: hemF (CYG50_02160). Alternatively: Coproporphyrinogen III + 2 S-Adenosyl-L-methionine <=> Protoporphyrinogen IX + 2 CO2 + 2 L-Methionine + 2 5'-Deoxyadenosine (R06895, EC 1.3.98.3). Catalysed by oxygen-independent coproporphyrinogen III oxidase: hemN (CYG50_14850).
9. Protoporphyrinogen IX => Protoporphyrin. Protoporphyrinogen IX + 3 Quinone <=> Protoporphyrin + 3 Hydroquinone (R09489, EC 1.3.5.3). Catalysed by menaquinone-dependent protoporphyrinogen oxidase: hemG (CYG50_13135).
10. Protoporphyrin => Heme. Protoporphyrin + Fe2+ <=> Heme + 2 H+ (R00310, EC 4.98.1.1). Catalysed by protoporphyrin/coproporphyrin ferrochelatase: CYG50_21530.

Riboflavin biosynthesis, plants and bacteria, GTP => riboflavin/FMN/FAD (module M00125, complete in this genome):
1. GTP => 2,5-Diamino-6-(5-phospho-D-ribosylamino)pyrimidin-4(3H)-one. GTP + 4 H2O <=> Formate + 2,5-Diamino-6-(5-phospho-D-ribosylamino)pyrimidin-4(3H)-one + 2 Orthophosphate (R00425, EC 3.5.4.25). Catalysed by GTP cyclohydrolase II: ribA (CYG50_04945).
2. 2,5-Diamino-6-(5-phospho-D-ribosylamino)pyrimidin-4(3H)-one => 5-Amino-6-(5'-phosphoribosylamino)uracil. 2,5-Diamino-6-(5-phospho-D-ribosylamino)pyrimidin-4(3H)-one + H2O <=> 5-Amino-6-(5'-phosphoribosylamino)uracil + Ammonia (R03459, EC 3.5.4.26). Catalysed by diaminohydroxyphosphoribosylaminopyrimidine deaminase / 5-amino-6-(5-phosphoribosylamino)uracil reductase: ribD (CYG50_12055).
3. 5-Amino-6-(5'-phosphoribosylamino)uracil => 5-Amino-6-(5'-phospho-D-ribitylamino)uracil. 5-Amino-6-(5'-phospho-D-ribitylamino)uracil + NADP+ <=> 5-Amino-6-(5'-phosphoribosylamino)uracil + NADPH + H+ (R03458, EC 1.1.1.193). Catalysed by diaminohydroxyphosphoribosylaminopyrimidine deaminase / 5-amino-6-(5-phosphoribosylamino)uracil reductase: ribD.
4. 5-Amino-6-(5'-phospho-D-ribitylamino)uracil => 5-Amino-6-(1-D-ribitylamino)uracil. 5-Amino-6-(5'-phospho-D-ribitylamino)uracil + H2O <=> 5-Amino-6-(1-D-ribitylamino)uracil + Orthophosphate (R07280, EC 3.1.3.104). Catalysed by FMN hydrolase / 5-amino-6-(5-phospho-D-ribitylamino)uracil phosphatase: yigB (CYG50_17775).
5. New starting compound: D-Ribulose 5-phosphate => L-3,4-Dihydroxybutan-2-one 4-phosphate. D-Ribulose 5-phosphate <=> L-3,4-Dihydroxybutan-2-one 4-phosphate + Formate (R07281, EC 4.1.99.12). Catalysed by 3,4-dihydroxy 2-butanone 4-phosphate synthase: ribB (CYG50_20435).
6. 5-Amino-6-(1-D-ribitylamino)uracil + L-3,4-Dihydroxybutan-2-one 4-phosphate => 6,7-Dimethyl-8-(D-ribityl)lumazine. 5-Amino-6-(1-D-ribitylamino)uracil + L-3,4-Dihydroxybutan-2-one 4-phosphate <=> 6,7-Dimethyl-8-(D-ribityl)lumazine + 2 H2O + Orthophosphate (R04457, EC 2.5.1.78). Catalysed by 6,7-dimethyl-8-ribityllumazine synthase: ribE (CYG50_12050).
7. 6,7-Dimethyl-8-(D-ribityl)lumazine => Riboflavin. 2 6,7-Dimethyl-8-(D-ribityl)lumazine <=> Riboflavin + 5-Amino-6-(1-D-ribitylamino)uracil (R00066, EC 2.5.1.9). Catalysed by riboflavin synthase: CYG50_07400.
8. Riboflavin => FMN. ATP + Riboflavin <=> ADP + FMN (R00549, EC 2.7.1.26). Catalysed by riboflavin kinase / FMN adenylyltransferase: ribF (CYG50_12255).
9. FMN => FAD. ATP + FMN <=> Diphosphate + FAD (R00161, EC 2.7.7.2). Catalysed by riboflavin kinase / FMN adenylyltransferase: ribF.

Menaquinone biosynthesis, chorismate (+ polyprenyl-PP) => menaquinol (module M00116, complete in this genome):
1. Chorismate <=> Isochorismate (R01717, EC 5.4.4.2). Catalysed by menaquinone-specific isochorismate synthase: CYG50_02775.
2. Isochorismate => 2-Succinyl-5-enolpyruvyl-6-hydroxy-3-cyclohexene-1-carboxylate. Isochorismate + 2-Oxoglutarate <=> 2-Succinyl-5-enolpyruvyl-6-hydroxy-3-cyclohexene-1-carboxylate + CO2 (R08165, EC 2.2.1.9). Catalysed by 2-succinyl-5-enolpyruvyl-6-hydroxy-3-cyclohexene-1-carboxylate synthase: menD (CYG50_02780).
3. 2-Succinyl-5-enolpyruvyl-6-hydroxy-3-cyclohexene-1-carboxylate => (1R,6R)-6-Hydroxy-2-succinylcyclohexa-2,4-diene-1-carboxylate. 2-Succinyl-5-enolpyruvyl-6-hydroxy-3-cyclohexene-1-carboxylate <=> (1R,6R)-6-Hydroxy-2-succinylcyclohexa-2,4-diene-1-carboxylate + Pyruvate (R08166, EC 4.2.99.20). Catalysed by 2-succinyl-6-hydroxy-2,4-cyclohexadiene-1-carboxylate synthase: menH (CYG50_02785).
4. (1R,6R)-6-Hydroxy-2-succinylcyclohexa-2,4-diene-1-carboxylate => 2-Succinylbenzoate. 2-Succinylbenzoate + H2O <=> (1R,6R)-6-Hydroxy-2-succinylcyclohexa-2,4-diene-1-carboxylate (R04031, EC 4.2.1.113). Catalysed by o-succinylbenzoate synthase: menC (CYG50_02795).
5. 2-Succinylbenzoate => 2-Succinylbenzoyl-CoA. ATP + 2-Succinylbenzoate + CoA <=> AMP + Diphosphate + 2-Succinylbenzoyl-CoA (R04030, EC 6.2.1.26). Catalysed by o-succinylbenzoate---CoA ligase: menE (CYG50_02800).
6. 2-Succinylbenzoyl-CoA => 1,4-Dihydroxy-2-naphthoyl-CoA. 2-Succinylbenzoyl-CoA <=> 1,4-Dihydroxy-2-naphthoyl-CoA + H2O (R07263, EC 4.1.3.36). Catalysed by naphthoate synthase: menB (CYG50_02790).
7. 1,4-Dihydroxy-2-naphthoyl-CoA => 1,4-Dihydroxy-2-naphthoate. 1,4-Dihydroxy-2-naphthoyl-CoA + H2O <=> 1,4-Dihydroxy-2-naphthoate + CoA (R07262, EC 3.1.2.28). Catalysed by 1,4-dihydroxy-2-naphthoyl-CoA hydrolase: menI (CYG50_07470).
8. 1,4-Dihydroxy-2-naphthoate + all-trans-Polyprenyl diphosphate => Demethylmenaquinol. all-trans-Polyprenyl diphosphate + 1,4-Dihydroxy-2-naphthoate <=> Demethylmenaquinol + Diphosphate + CO2 (R10757, EC 2.5.1.74). Catalysed by 1,4-dihydroxy-2-naphthoate polyprenyltransferase: CYG50_17090.
9. Demethylmenaquinol => Menaquinol. Demethylmenaquinol + S-Adenosyl-L-methionine <=> Menaquinol + S-Adenosyl-L-homocysteine (R09736, EC 2.1.1.163). Catalysed by demethylmenaquinone methyltransferase / 2-methoxy-6-polyprenyl-1,4-benzoquinol methylase: ubiE (CYG50_13210).

Ubiquinone biosynthesis, prokaryotes, chorismate (+ polyprenyl-PP) => ubiquinol (module M00117, complete in this genome):
1. Chorismate <=> 4-Hydroxybenzoate. 4-Hydroxybenzoate + Pyruvate <=> Chorismate (R01302, EC 4.1.3.40). Catalysed by chorismate lyase: ubiC (CYG50_13945).
2. 4-Hydroxybenzoate + all-trans-Polyprenyl diphosphate => 4-Hydroxy-3-polyprenylbenzoate. all-trans-Polyprenyl diphosphate + 4-Hydroxybenzoate <=> 4-Hydroxy-3-polyprenylbenzoate + Diphosphate (R05000, EC 2.5.1.39). Catalysed by 4-hydroxybenzoate polyprenyltransferase: CYG50_13940.
3. 4-Hydroxy-3-polyprenylbenzoate => 2-Polyprenylphenol. 2-Polyprenylphenol + CO2 <=> 4-Hydroxy-3-polyprenylbenzoate (R04985, EC 4.1.1.98). Catalysed by 4-hydroxy-3-polyprenylbenzoate decarboxylase: ubiD (CYG50_13170); flavin prenyltransferase: CYG50_02615.
4. 2-Polyprenylphenol => 2-Polyprenyl-6-hydroxyphenol. 2-Polyprenylphenol + NADPH + H+ + Oxygen <=> 2-Polyprenyl-6-hydroxyphenol + NADP+ + H2O (R08768, EC 1.14.13.240). Catalysed by 2-polyprenylphenol 6-hydroxylase: ubiI (CYG50_22800).
5. 2-Polyprenyl-6-hydroxyphenol => 2-Polyprenyl-6-methoxyphenol. 2-Polyprenyl-6-hydroxyphenol + S-Adenosyl-L-methionine <=> 2-Polyprenyl-6-methoxyphenol + S-Adenosyl-L-homocysteine (R08769, EC 2.1.1.222). Catalysed by 2-polyprenyl-6-hydroxyphenyl methylase / 3-demethylubiquinone-9 3-methyltransferase: ubiG (CYG50_02850).
6. 2-Polyprenyl-6-methoxyphenol => 2-Methoxy-6-all-trans-polyprenyl-1,4-benzoquinol. 2-Polyprenyl-6-methoxyphenol + Oxygen <=> 2-Methoxy-6-all-trans-polyprenyl-1,4-benzoquinol + H2O (R12658, EC 1.14.13.-). Catalysed by 2-octaprenyl-6-methoxyphenol hydroxylase: ubiH (CYG50_22795).
7. 2-Methoxy-6-all-trans-polyprenyl-1,4-benzoquinol => 5-Methoxy-2-methyl-3-(all-trans-polyprenyl)benzene-1,4-diol. S-Adenosyl-L-methionine + 2-Methoxy-6-all-trans-polyprenyl-1,4-benzoquinol <=> S-Adenosyl-L-homocysteine + 5-Methoxy-2-methyl-3-(all-trans-polyprenyl)benzene-1,4-diol (R09737, EC 2.1.1.201). Catalysed by demethylmenaquinone methyltransferase / 2-methoxy-6-polyprenyl-1,4-benzoquinol methylase: ubiE.
8. 5-Methoxy-2-methyl-3-(all-trans-polyprenyl)benzene-1,4-diol => 3-Demethylubiquinol. 5-Methoxy-2-methyl-3-(all-trans-polyprenyl)benzene-1,4-diol + Reduced acceptor + Oxygen <=> 3-Demethylubiquinol + Acceptor + H2O (R12067, EC 1.14.99.60). Catalysed by 3-demethoxyubiquinol 3-hydroxylase: ubiF (CYG50_10470).
9. 3-Demethylubiquinol => Ubiquinol. S-Adenosyl-L-methionine + 3-Demethylubiquinol <=> S-Adenosyl-L-homocysteine + Ubiquinol (R12657, EC 2.1.1.64). Catalysed by 2-polyprenyl-6-hydroxyphenyl methylase / 3-demethylubiquinone-9 3-methyltransferase: ubiG.

Tetrahydrofolate biosynthesis, GTP => THF (module M00126, complete in this genome):
1. GTP => Formamidopyrimidine nucleoside triphosphate. GTP + H2O <=> Formamidopyrimidine nucleoside triphosphate (R00428, EC 3.5.4.16). Catalysed by GTP cyclohydrolase IA: folE (CYG50_09965).
2. Formamidopyrimidine nucleoside triphosphate => 2,5-Diaminopyrimidine nucleoside triphosphate. Formamidopyrimidine nucleoside triphosphate + H2O <=> 2,5-Diaminopyrimidine nucleoside triphosphate + Formate (R05046, EC 3.5.4.16). Catalysed by GTP cyclohydrolase IA: folE.
3. 2,5-Diaminopyrimidine nucleoside triphosphate <=> 2,5-Diamino-6-(5'-triphosphoryl-3',4'-trihydroxy-2'-oxopentyl)-amino-4-oxopyrimidine (R05048, EC 3.5.4.16). Catalysed by GTP cyclohydrolase IA: folE.
4. 2,5-Diamino-6-(5'-triphosphoryl-3',4'-trihydroxy-2'-oxopentyl)-amino-4-oxopyrimidine => 7,8-Dihydroneopterin 3'-triphosphate. 7,8-Dihydroneopterin 3'-triphosphate + H2O <=> 2,5-Diamino-6-(5'-triphosphoryl-3',4'-trihydroxy-2'-oxopentyl)-amino-4-oxopyrimidine (R04639, EC 3.5.4.16). Catalysed by GTP cyclohydrolase IA: folE.
5. 7,8-Dihydroneopterin 3'-triphosphate => Dihydroneopterin phosphate. 7,8-Dihydroneopterin 3'-triphosphate + H2O <=> Dihydroneopterin phosphate + Diphosphate (R04638, EC 3.6.1.67). Catalysed by dihydroneopterin triphosphate diphosphatase: nudB (CYG50_06410).
6. Dihydroneopterin phosphate => 7,8-Dihydroneopterin. Reaction R04621. No gene is listed for this step.
Alternative to steps 5-6: 7,8-Dihydroneopterin 3'-triphosphate => 7,8-Dihydroneopterin. 7,8-Dihydroneopterin 3'-triphosphate + 3 H2O <=> 7,8-Dihydroneopterin + 3 Orthophosphate (R04620, EC 3.1.3.1). Catalysed by alkaline phosphatase: phoA (CYG50_13035).
7. 7,8-Dihydroneopterin => 6-(Hydroxymethyl)-7,8-dihydropterin. 7,8-Dihydroneopterin <=> Glycolaldehyde + 6-(Hydroxymethyl)-7,8-dihydropterin (R03504, EC 4.1.2.25). Catalysed by 7,8-dihydroneopterin aldolase/epimerase/oxygenase: folB (CYG50_20390).
8. 6-(Hydroxymethyl)-7,8-dihydropterin => 6-Hydroxymethyl-7,8-dihydropterin diphosphate. ATP + 6-(Hydroxymethyl)-7,8-dihydropterin <=> AMP + 6-Hydroxymethyl-7,8-dihydropterin diphosphate (R03503, EC 2.7.6.3). Catalysed by 2-amino-4-hydroxy-6-hydroxymethyldihydropteridine diphosphokinase: folK (CYG50_21370).
9. From the product of step 7: 6-(Hydroxymethyl)-7,8-dihydropterin => Dihydropteroate. 6-(Hydroxymethyl)-7,8-dihydropterin + 4-Aminobenzoate <=> Dihydropteroate + H2O (R03066, EC 2.5.1.15). Catalysed by dihydropteroate synthase: folP (CYG50_18170).
10. From the product of step 8: 6-Hydroxymethyl-7,8-dihydropterin diphosphate => Dihydropteroate. 6-Hydroxymethyl-7,8-dihydropterin diphosphate + 4-Aminobenzoate <=> Diphosphate + Dihydropteroate (R03067, EC 2.5.1.15). Catalysed by dihydropteroate synthase: folP.
11. Dihydropteroate => Dihydrofolate. ATP + Dihydropteroate + L-Glutamate <=> ADP + Orthophosphate + Dihydrofolate (R02237, EC 6.3.2.12, 6.3.2.17). Catalysed by dihydrofolate synthase / folylpolyglutamate synthase: folC (CYG50_02590).
12. Dihydrofolate <=> Tetrahydrofolate. Tetrahydrofolate + NAD+ <=> Dihydrofolate + NADH + H+ (R00936, EC 1.5.1.3). Catalysed by dihydrofolate reductase: folA (CYG50_20500). Alternatively: Tetrahydrofolate + NADP+ <=> Dihydrofolate + NADPH + H+ (R00939, EC 1.5.1.3). Catalysed by dihydrofolate reductase: folA.

Thiamine biosynthesis, prokaryotes, AIR (+ DXP/tyrosine) => TMP/TPP (module M00127, complete in this genome):
1. Sulfur-carrier protein => Adenylyl-[sulfur-carrier protein]. Sulfur-carrier protein + ATP <=> Adenylyl-[sulfur-carrier protein] + Diphosphate (R07459, EC 2.7.7.73). Catalysed by sulfur carrier protein ThiS adenylyltransferase: CYG50_14125.
2. Adenylyl-[sulfur-carrier protein] => Thiocarboxy-[sulfur-carrier protein]. [Enzyme]-S-sulfanylcysteine + Adenylyl-[sulfur-carrier protein] + Reduced acceptor <=> AMP + Thiocarboxy-[sulfur-carrier protein] + [Enzyme]-cysteine + Acceptor (R07461, EC 2.8.1.4). Catalysed by tRNA uracil 4-sulfurtransferase: thiI (CYG50_11950).
3. New starting compound: L-Tyrosine => Iminoglycine. L-Tyrosine + S-Adenosyl-L-methionine + Reduced acceptor <=> Iminoglycine + 4-Cresol + 5'-Deoxyadenosine + L-Methionine + Acceptor (R10246, EC 4.1.99.19). Catalysed by 2-iminoacetate synthase: thiH (CYG50_14140).
4. 1-Deoxy-D-xylulose 5-phosphate + Iminoglycine + Thiocarboxy-[sulfur-carrier protein] => 2-[(2R,5Z)-2-Carboxy-4-methylthiazol-5(2H)-ylidene]ethyl phosphate. 1-Deoxy-D-xylulose 5-phosphate + Iminoglycine + Thiocarboxy-[sulfur-carrier protein] <=> 2-[(2R,5Z)-2-Carboxy-4-methylthiazol-5(2H)-ylidene]ethyl phosphate + Sulfur-carrier protein + 2 H2O (R10247, EC 2.8.1.10). Catalysed by thiazole synthase: CYG50_14135.
5. 2-[(2R,5Z)-2-Carboxy-4-methylthiazol-5(2H)-ylidene]ethyl phosphate => 2-(2-Carboxy-4-methylthiazol-5-yl)ethyl phosphate. Reaction R09977. No gene is listed for this step.
6. New starting compound: Aminoimidazole ribotide => 4-Amino-2-methyl-5-(phosphooxymethyl)pyrimidine. Aminoimidazole ribotide + S-Adenosyl-L-methionine <=> 4-Amino-2-methyl-5-(phosphooxymethyl)pyrimidine + 5'-Deoxyadenosine + L-Methionine + Formate + CO (R03472, EC 4.1.99.17). Catalysed by phosphomethylpyrimidine synthase: thiC (CYG50_14115).
7. 4-Amino-2-methyl-5-(phosphooxymethyl)pyrimidine => 4-Amino-5-hydroxymethyl-2-methylpyrimidine diphosphate. ATP + 4-Amino-2-methyl-5-(phosphooxymethyl)pyrimidine <=> ADP + 4-Amino-5-hydroxymethyl-2-methylpyrimidine diphosphate (R04509, EC 2.7.4.7). Catalysed by hydroxymethylpyrimidine/phosphomethylpyrimidine kinase: thiD (CYG50_03830).
8. 4-Amino-5-hydroxymethyl-2-methylpyrimidine diphosphate + 2-(2-Carboxy-4-methylthiazol-5-yl)ethyl phosphate => Thiamin monophosphate. 4-Amino-5-hydroxymethyl-2-methylpyrimidine diphosphate + 2-(2-Carboxy-4-methylthiazol-5-yl)ethyl phosphate <=> Thiamin monophosphate + Diphosphate + CO2 (R10712, EC 2.5.1.3). Catalysed by thiamine-phosphate pyrophosphorylase: thiE (CYG50_14120).
9. Thiamin monophosphate => Thiamin diphosphate. ATP + Thiamin monophosphate <=> ADP + Thiamin diphosphate (R00617, EC 2.7.4.16). Catalysed by thiamine-monophosphate kinase: thiL (CYG50_12040).

Siroheme biosynthesis, glutamyl-tRNA => siroheme (module M00846, complete in this genome):
1. L-Glutamyl-tRNA(Glu) => (S)-4-Amino-5-oxopentanoate. Reaction R04109 (hemA), as in step 2 of module M00121.
2. (S)-4-Amino-5-oxopentanoate => 5-Aminolevulinate. Reaction R02272 (hemL), as in step 3 of module M00121.
3. 5-Aminolevulinate => Porphobilinogen. Reaction R00036 (hemB), as in step 4 of module M00121.
4. Porphobilinogen => Hydroxymethylbilane. Reaction R00084 (hemC), as in step 5 of module M00121.
5. Hydroxymethylbilane => Uroporphyrinogen III. Reaction R03165 (CYG50_17735), as in step 6 of module M00121.
6. Uroporphyrinogen III => Precorrin 2. 2 S-Adenosyl-L-methionine + Uroporphyrinogen III <=> 2 S-Adenosyl-L-homocysteine + Precorrin 2 (R03194, EC 2.1.1.107). Catalysed by uroporphyrin-III C-methyltransferase / precorrin-2 dehydrogenase / sirohydrochlorin ferrochelatase: cobA (CYG50_21010); uroporphyrin-III C-methyltransferase: hemX (CYG50_17730).
7. Precorrin 2 => Sirohydrochlorin. Precorrin 2 + NAD+ <=> Sirohydrochlorin + NADH + H+ (R03947, EC 1.3.1.76). Catalysed by uroporphyrin-III C-methyltransferase / precorrin-2 dehydrogenase / sirohydrochlorin ferrochelatase: cobA.
8. Sirohydrochlorin => Siroheme. Siroheme + 2 H+ <=> Fe2+ + Sirohydrochlorin (R02864, EC 4.99.1.4). Catalysed by uroporphyrin-III C-methyltransferase / precorrin-2 dehydrogenase / sirohydrochlorin ferrochelatase: cobA.

Ubiquinone biosynthesis, O2-independent, prokaryotes, chorismate (+ polyprenyl-PP) => ubiquinol (module M00989, complete in this genome):
1. Chorismate <=> 4-Hydroxybenzoate. Reaction R01302 (ubiC), as in step 1 of module M00117.
2. 4-Hydroxybenzoate + all-trans-Polyprenyl diphosphate => 4-Hydroxy-3-polyprenylbenzoate. Reaction R05000 (CYG50_13940), as in step 2 of module M00117.
3. 4-Hydroxy-3-polyprenylbenzoate => 2-Polyprenylphenol. Reaction R04985 (ubiD, CYG50_02615), as in step 3 of module M00117.
4. 2-Polyprenylphenol => 2-Polyprenyl-6-hydroxyphenol. 2-Polyprenylphenol + Prephenate + Acceptor <=> 2-Polyprenyl-6-hydroxyphenol + Phenylpyruvate + CO2 + Reduced acceptor (R13439, EC 1.97.1.15). Catalysed by 2-(all-trans-polyprenyl)phenol 6-hydroxylase (prephenate) UbiU: CYG50_18295; 2-(all-trans-polyprenyl)phenol 6-hydroxylase (prephenate) UbiV: CYG50_18290.
5. 2-Polyprenyl-6-hydroxyphenol => 2-Polyprenyl-6-methoxyphenol. Reaction R08769 (ubiG), as in step 5 of module M00117.
6. 2-Polyprenyl-6-methoxyphenol => 2-Methoxy-6-all-trans-polyprenyl-1,4-benzoquinol. 2-Polyprenyl-6-methoxyphenol + Prephenate + Acceptor <=> 2-Methoxy-6-all-trans-polyprenyl-1,4-benzoquinol + Phenylpyruvate + CO2 + Reduced acceptor (R13440, EC 1.97.1.15). Catalysed by 2-(all-trans-polyprenyl)phenol 6-hydroxylase (prephenate) UbiU: CYG50_18295; 2-(all-trans-polyprenyl)phenol 6-hydroxylase (prephenate) UbiV: CYG50_18290.
7. 2-Methoxy-6-all-trans-polyprenyl-1,4-benzoquinol => 5-Methoxy-2-methyl-3-(all-trans-polyprenyl)benzene-1,4-diol. Reaction R09737 (ubiE), as in step 7 of module M00117.
8. 5-Methoxy-2-methyl-3-(all-trans-polyprenyl)benzene-1,4-diol => 3-Demethylubiquinol. 5-Methoxy-2-methyl-3-(all-trans-polyprenyl)benzene-1,4-diol + Prephenate + Acceptor <=> 3-Demethylubiquinol + Phenylpyruvate + CO2 + Reduced acceptor (R13441, EC 1.97.1.15). Catalysed by 2-(all-trans-polyprenyl)phenol 6-hydroxylase (prephenate) UbiU: CYG50_18295; 2-(all-trans-polyprenyl)phenol 6-hydroxylase (prephenate) UbiV: CYG50_18290.
9. 3-Demethylubiquinol => Ubiquinol. Reaction R12657 (ubiG), as in step 9 of module M00117.

Pyridoxal phosphate biosynthesis, erythrose-4P => pyridoxal-P (module M00124, complete in this genome):
1. D-Erythrose 4-phosphate <=> 4-Phospho-D-erythronate. D-Erythrose 4-phosphate + NAD+ + H2O <=> 4-Phospho-D-erythronate + NADH + H+ (R01825, EC 1.2.1.72). Catalysed by D-erythrose 4-phosphate dehydrogenase: CYG50_11685.
2. 4-Phospho-D-erythronate <=> 2-Oxo-3-hydroxy-4-phosphobutanoate. 4-Phospho-D-erythronate + NAD+ <=> 2-Oxo-3-hydroxy-4-phosphobutanoate + NADH + H+ (R04210, EC 1.1.1.290). Catalysed by erythronate-4-phosphate dehydrogenase: pdxB (CYG50_02565).
3. 2-Oxo-3-hydroxy-4-phosphobutanoate <=> O-Phospho-4-hydroxy-L-threonine. O-Phospho-4-hydroxy-L-threonine + 2-Oxoglutarate <=> 2-Oxo-3-hydroxy-4-phosphobutanoate + L-Glutamate (R05085, EC 2.6.1.52). Catalysed by phosphoserine aminotransferase: serC (CYG50_09430).
4. O-Phospho-4-hydroxy-L-threonine => 2-Amino-3-oxo-4-phosphonooxybutyrate. O-Phospho-4-hydroxy-L-threonine + NAD+ <=> 2-Amino-3-oxo-4-phosphonooxybutyrate + NADH + H+ (R05681, EC 1.1.1.262). Catalysed by 4-hydroxythreonine-4-phosphate dehydrogenase: pdxA (CYG50_20520).
5. 2-Amino-3-oxo-4-phosphonooxybutyrate => 3-Amino-2-oxopropyl phosphate. 2-Amino-3-oxo-4-phosphonooxybutyrate <=> 3-Amino-2-oxopropyl phosphate + CO2 (R07406, EC 1.1.1.262). Catalysed by 4-hydroxythreonine-4-phosphate dehydrogenase: pdxA.
6. 3-Amino-2-oxopropyl phosphate => Pyridoxine phosphate. 3-Amino-2-oxopropyl phosphate + 1-Deoxy-D-xylulose 5-phosphate <=> Pyridoxine phosphate + Orthophosphate + 2 H2O (R05838, EC 2.6.99.2). Catalysed by pyridoxine 5-phosphate synthase: pdxJ (CYG50_01840).
7. Pyridoxine phosphate => Pyridoxal phosphate. Pyridoxine phosphate + Oxygen <=> Hydrogen peroxide + Pyridoxal phosphate (R00278, EC 1.4.3.5). Catalysed by pyridoxamine 5'-phosphate oxidase: pdxH (CYG50_07330).

De novo pyrimidine biosynthesis, glutamine (+ PRPP) => UMP (module M00051, complete in this genome):
1. L-Glutamine => Carbamoyl phosphate. 2 ATP + L-Glutamine + HCO3- + H2O <=> 2 ADP + Orthophosphate + L-Glutamate + Carbamoyl phosphate (R00575, EC 6.3.5.5). Catalysed by carbamoyl-phosphate synthase large subunit: carB (CYG50_12220); carbamoyl-phosphate synthase small subunit: carA (CYG50_12225).
2. Carbamoyl phosphate => N-Carbamoyl-L-aspartate. Carbamoyl phosphate + L-Aspartate <=> Orthophosphate + N-Carbamoyl-L-aspartate (R01397, EC 2.1.3.2). Catalysed by aspartate carbamoyltransferase catalytic subunit: pyrB (CYG50_18345); aspartate carbamoyltransferase regulatory subunit: CYG50_18340.
3. N-Carbamoyl-L-aspartate => (S)-Dihydroorotate. (S)-Dihydroorotate + H2O <=> N-Carbamoyl-L-aspartate (R01993, EC 3.5.2.3). Catalysed by dihydroorotase: pyrC (CYG50_08975), CYG50_20020.
